Glycine, serine and threonine metabolism in an organism or community that the file does not name
Subsystem of Methylocella (SergioBordel/ModelsMethanotrophs), a genome-scale metabolic model of an organism or community that the file does not name. It holds 29 reactions and 36 genes.
The model file names no subsystems; reactions are grouped by the subsystem or pathway that their identifiers have in BiGG, VMH, KEGG or MetaCyc, so a group may be only a fragment of its pathway.

1. dihydrolipoylprotein:NAD+ oxidoreductase (rxn06493_c0), EC 1.8.1.4
   NADH + H+ + Lipoylprotein → NAD + Dihydrolipolprotein  (cytosol_0)
   Genes: 6666666_._455589_._peg_._1407 or 6666666_._455589_._peg_._1406 or 6666666_._455589_._peg_._1408

2. ATP:L-aspartate 4-phosphotransferase (rxn00337_c0), EC 2.7.2.4
   ATP + L-Aspartate ⇌ ADP + 4-Phospho-L-aspartate  (cytosol_0)
   Genes: 6666666_._455589_._peg_._1330 or 6666666_._455589_._peg_._1816 or 6666666_._455589_._peg_._1395

3. L-Aspartate-4-semialdehyde:NADP+ oxidoreductase (phosphorylating) (rxn01643_c0), EC 1.2.1.11
   NADPH + H+ + 4-Phospho-L-aspartate → NADP + Phosphate + L-Aspartate4-semialdehyde  (cytosol_0)
   Genes: 6666666_._455589_._peg_._4056

4. L-Homoserine:NAD+ oxidoreductase (rxn01301_c0), EC 1.1.1.3
   NAD + L-Homoserine ⇌ NADH + H+ + L-Aspartate4-semialdehyde  (cytosol_0)
   Genes: 6666666_._455589_._peg_._2407

5. L-Homoserine:NADP+ oxidoreductase (rxn01302_c0), EC 1.1.1.3
   NADP + L-Homoserine ⇌ NADPH + H+ + L-Aspartate4-semialdehyde  (cytosol_0)
   Genes: 6666666_._455589_._peg_._2407

6. D-Glycerate:NADP+ 2-oxidoreductase (rxn01013_c0), EC 1.1.1.79, 1.1.1.81
   NADP + Glycerate ⇌ NADPH + H+ + Hydroxypyruvate  (cytosol_0)
   Genes: 6666666_._455589_._peg_._2882

7. D Glycerate NAD plus 2 oxidoreductase (rxn01011_c0), EC 1.1.1.26, 1.1.1.29, 1.1.1.81
   NAD + Glycerate ⇌ NADH + H+ + Hydroxypyruvate  (cytosol_0)

8. ATP:L-homoserine O-phosphotransferase (rxn01300_c0), EC 2.7.1.39
   ATP + L-Homoserine ⇌ ADP + H+ + O-Phospho-L-homoserine  (cytosol_0)

9. O phospho L homoserine phosphate lyase adding waterL threonine forming (rxn01069_c0), EC 4.2.3.1, 4.2.99.2
   H2O + O-Phospho-L-homoserine → Phosphate + L-Threonine  (cytosol_0)

10. L threonine ammonia lyase 2 oxobutanoate forming (rxn00737_c0), EC 4.3.1.19
   L-Threonine → NH3 + 2-Oxobutyrate  (cytosol_0)
   Genes: 6666666_._455589_._peg_._2118

11. L threonine acetaldehyde lyase glycine forming (rxn00541_c0), EC 4.1.2.5
   L-Threonine → Glycine + Acetaldehyde  (cytosol_0)
   Genes: 6666666_._455589_._peg_._4469

12. 5,10-Methylenetetrahydrofolate:glycine hydroxymethyltransferase (rxn00692_c0), EC 2.1.2.1
   H2O + Glycine + 5-10-Methylenetetrahydrofolate ⇌ L-Serine + Tetrahydrofolate  (cytosol_0)
   Genes: 6666666_._455589_._peg_._2452

13. L-Serine:glyoxylate aminotransferase (rxn00424_c0), EC 2.6.1.45
   Glyoxalate + L-Serine → Glycine + Hydroxypyruvate  (cytosol_0)
   Genes: 6666666_._455589_._peg_._1989 or 6666666_._455589_._peg_._3921

14. glycine oxygen oxidoreductase deaminating (rxn00269_c0), EC 1.4.3.19, 1.4.3.2, 1.4.3.3
   H2O + O2 + Glycine → NH3 + H2O2 + Glyoxalate  (cytosol_0)
   Genes: 6666666_._455589_._peg_._1642

15. glycine lipoylprotein oxidoreductase decarboxylating and acceptor aminomethylating (rxn06377_c0), EC 1.4.4.2
   Glycine + H+ + Lipoylprotein → CO2 + S-Aminomethyldihydrolipoylprotein  (cytosol_0)
   Genes: 6666666_._455589_._peg_._1407 or 6666666_._455589_._peg_._1406

16. S aminomethyldihydrolipoylprotein 6S tetrahydrofolate aminomethyltransferase ammonia forming (rxn06600_c0), EC 2.1.2.10
   Tetrahydrofolate + S-Aminomethyldihydrolipoylprotein → NH3 + 5-10-Methylenetetrahydrofolate + Dihydrolipolprotein  (cytosol_0)
   Genes: 6666666_._455589_._peg_._4162 or 6666666_._455589_._peg_._1119 or 6666666_._455589_._peg_._1409 or 6666666_._455589_._peg_._1408

17. Succinyl-CoA:glycine C-succinyl-transferase(decarboxylating) (rxn00599_c0), EC 2.3.1.37
   Glycine + H+ + Succinyl-CoA → CoA + CO2 + 5-Aminolevulinate  (cytosol_0)
   Genes: 6666666_._455589_._peg_._2360 or 6666666_._455589_._peg_._1355

18. Acetyl CoA glycine C acetyltransferase (rxn00274_c0), EC 2.3.1.29
   Acetyl-CoA + Glycine ⇌ CoA + L-2-Amino-acetoacetate  (cytosol_0)

19. L-Arginine:glycine amidinotransferase (rxn00404_c0), EC 2.1.4.1
   Glycine + L-Arginine ⇌ Ornithine + Glycocyamine  (cytosol_0)
   Genes: 6666666_._455589_._peg_._949

20. L serine hydro lyase adding hydrogen sulfide L cysteine forming (rxn05909_c0), EC 4.2.1.22
   L-Serine + H+ + H2S ⇌ H2O + L-Cysteine  (cytosol_0)
   Genes: 6666666_._455589_._peg_._572

21. L-serine ammonia-lyase (rxn00165_c0), EC 4.2.1.13, 4.3.1.17, 4.3.1.19
   L-Serine → NH3 + Pyruvate  (cytosol_0)
   Genes: 6666666_._455589_._peg_._2100

22. L serine hydro lyase adding 1 C indol 3 ylglycerol 3 phosphate L tryptophan and glyceraldehyde 3 phosphate forming (rxn01964_c0), EC 4.2.1.20
   L-Serine + Indoleglycerol phosphate → H2O + L-Tryptophan + Glyceraldehyde3-phosphate  (cytosol_0)
   Genes: 6666666_._455589_._peg_._1630 or 6666666_._455589_._peg_._481 or 6666666_._455589_._peg_._164

23. O phospho L serine phosphohydrolase (rxn00420_c0), EC 3.1.3.3
   H2O + phosphoserine → Phosphate + L-Serine  (cytosol_0)
   Genes: 6666666_._455589_._peg_._2043

24. rxn12191 (rxn12191_c0), EC 1.1.1.-, 1.1.1.1
   NADP + Choline ⇌ NADPH + H+ + Betaine aldehyde  (cytosol_0)

25. choline dehydrogenase (rxn10770_c0), EC 1.1.1.1
   NAD + Choline ⇌ NADH + H+ + Betaine aldehyde  (cytosol_0)

26. 3-Phosphoserine:2-oxoglutarate aminotransferase (rxn02914_c0), EC 2.6.1.52
   2-Oxoglutarate + phosphoserine ⇌ L-Glutamate + 3-Phosphonooxypyruvate  (cytosol_0)
   Genes: 6666666_._455589_._peg_._1607 or 6666666_._455589_._peg_._2047

27. 3-Phospho-D-glycerate:NAD+ 2-oxidoreductase (rxn01101_c0), EC 1.1.1.95
   NAD + 3-Phosphoglycerate ⇌ NADH + H+ + 3-Phosphonooxypyruvate  (cytosol_0)
   Genes: 6666666_._455589_._peg_._262 or 6666666_._455589_._peg_._2048 or 6666666_._455589_._peg_._1602

28. ATP:(R)-glycerate 3-phosphotransferase (rxn01102_c0), EC 2.7.1.31
   ATP + Glycerate ⇌ ADP + H+ + 3-Phosphoglycerate  (cytosol_0)
   Genes: 6666666_._455589_._peg_._1991 or 6666666_._455589_._peg_._453

29. Sarcosine:oxygen oxidoreductase (demethylating) (rxn00433_c0), EC 1.5.3.1
   H2O + O2 + Sarcosine → H2O2 + Glycine + Formaldehyde  (cytosol_0)
   Genes: 6666666_._455589_._peg_._3056 or 6666666_._455589_._peg_._3058

Genes: 6666666_._455589_._peg_._1407, 6666666_._455589_._peg_._1406, 6666666_._455589_._peg_._1408, 6666666_._455589_._peg_._1330, 6666666_._455589_._peg_._1816, 6666666_._455589_._peg_._1395, 6666666_._455589_._peg_._2452, 6666666_._455589_._peg_._1642, 6666666_._455589_._peg_._2407, 6666666_._455589_._peg_._4056, 6666666_._455589_._peg_._2882, 6666666_._455589_._peg_._2043, 6666666_._455589_._peg_._2360, 6666666_._455589_._peg_._1355, 6666666_._455589_._peg_._262, 6666666_._455589_._peg_._2048, 6666666_._455589_._peg_._1602, 6666666_._455589_._peg_._4162, 6666666_._455589_._peg_._1119, 6666666_._455589_._peg_._1409, 6666666_._455589_._peg_._1607, 6666666_._455589_._peg_._2047, 6666666_._455589_._peg_._1989, 6666666_._455589_._peg_._3921, 6666666_._455589_._peg_._572, 6666666_._455589_._peg_._2100, 6666666_._455589_._peg_._1991, 6666666_._455589_._peg_._453, 6666666_._455589_._peg_._3056, 6666666_._455589_._peg_._3058, 6666666_._455589_._peg_._2118, 6666666_._455589_._peg_._949, 6666666_._455589_._peg_._4469, 6666666_._455589_._peg_._1630, 6666666_._455589_._peg_._481, 6666666_._455589_._peg_._164